beta-Alanine metabolism in Hoylesella saccharolytica F0055
Subsystem of 1127699.140 (emmamglass/ProbioticsAndWomensHealth), a genome-scale metabolic model of Hoylesella saccharolytica F0055. It holds 3 reactions and 3 genes.
The model file names no subsystems; reactions are grouped by the subsystem or pathway that their identifiers have in BiGG, VMH, KEGG or MetaCyc, so a group may be only a fragment of its pathway.
Gene identifiers with a prefix, such as lkm:EFP84_03675, appear to be sequence matches in KEGG and can belong to other species.

1. Propanoyl-Coa:(Acceptor) 2,3-Oxidoreductase (rxn32155_c), EC 1.3.99.3
   Acrylyl-CoA + FADH2 -> FAD + Propionyl-CoA  (cytosol)
   Genes: lkm:EFP84_03675

2. L-Aspartate 1-Carboxy-Lyase (Beta-Alanine-Forming) (rxn00346_c), EC 4.1.1.11, 4.1.1.15
   L-Aspartate + H+ -> beta-Alanine + CO2  (cytosol)
   Genes: pje:CRM71_10055

3. Pantoate:Beta-Alanine Ligase (Amp-Forming) (rxn35352_c), EC 6.3.2.1
   ATP + beta-Alanine + Pantoate -> PAN + PPi + AMP + 2 H+  (cytosol)
   Genes: poc:NCTC13071_01712

Genes: lkm:EFP84_03675, pje:CRM71_10055, poc:NCTC13071_01712